One subsystem of Lactobacillus helveticus MTCC 5463 (Tjmoutinho/Lactobacillus), a genome-scale metabolic model of Lactobacillus helveticus MTCC 5463: 3 reactions and 1 gene.
The model file names no subsystems; reactions are grouped by the subsystem or pathway that their identifiers have in BiGG, VMH, KEGG or MetaCyc, so a group may be only a fragment of its pathway.

reaction | equation | compartment | EC | gene rule | PMID
rxn07875 | H2O + NAD + Geranial ⇌ NADH + 2 H+ + Geranic acid | cytosol | 1.2.1.-, 1.2.1.86 | 947827_._8_._peg_._180 | -
rxn07876 | H2O + NAD + (R)-(+)-Citronellal ⇌ NADH + 2 H+ + Citronellate | cytosol | 1.2.1.- | 947827_._8_._peg_._180 | -
rxn07885 | H2O + NAD + (S)-(-)-Citronellal ⇌ NADH + 2 H+ + Citronellate | cytosol | 1.2.1.- | 947827_._8_._peg_._180 | -

Subsystem: Geraniol degradation